One subsystem of Listeria_monocytogenes_J0161_FSL_R2_499 (opencobra/cobratoolbox), a genome-scale metabolic model of Listeria monocytogenes J0161: 24 reactions and 20 genes.

reaction | equation | compartment | EC | gene rule | PMID
acetylornithine transaminase | N(2)-acetyl-L-ornithine + 2-Oxoglutarate <=> 2-acetamido-5-oxopentanoate + L-glutamate(1-) | cytosol | 2.6.1.11 | 393130.11.peg.1635 | -
glutamate 5-kinase | ATP + L-glutamate(1-) => ADP + L-Glutamate 5-phosphate | cytosol | 2.7.2.11 | 393130.11.peg.1305 | -
Glutamate-5-semialdehyde dehydrogenase, reversible | L-Glutamate 5-phosphate + H+ + NADPH <=> L-Glutamate 5-semialdehyde + NADP+ + phosphate | cytosol | - | 393130.11.peg.1304 | -
ornithine transacetylase | N(2)-acetyl-L-ornithine + L-glutamate(1-) <=> N-acetyl-L-glutamate(2-) + Ornithine | cytosol | 2.3.1.35 | 393130.11.peg.282 or 393130.11.peg.1637 | -
acetylglutamate kinase | N-acetyl-L-glutamate(2-) + ATP => N-acetyl-L-gamma-glutamyl phosphate(3-) + ADP | cytosol | 2.7.2.8 | 393130.11.peg.1636 | -
Adenosylmethionine decarboxylase | S-Adenosyl-L-methionine + H+ <=> S-Adenosylmethioninamine + CO2 | cytosol | - | - | -
amidase | 4-Guanidinobutanamide + H2O => 4-Guanidinobutanoate + Ammonium | cytosol | 3.5.1.4 | 393130.11.peg.300 | -
amidase | H2O + 2-Phenylacetamide => Ammonium + phenylacetate | cytosol | 3.5.1.11, 3.5.1.4 | 393130.11.peg.300 | -
amidase | Acetamide + H2O => acetate + Ammonium | cytosol | 3.5.1.4 | 393130.11.peg.300 | -
amidase | Acrylamide + H2O => acrylate + Ammonium | cytosol | 3.5.1.4 | 393130.11.peg.300 | -
Arginine deiminase | L-argininium(1+) + H2O => L-citrulline + Ammonium | cytosol | - | 393130.11.peg.51 | -
arginine decarboxylase | L-argininium(1+) + H+ => agmatinium(2+) + CO2 | cytosol | 4.1.1.19 | 393130.11.peg.2826 | -
Agmantine deiminase | agmatinium(2+) + H2O => N-Carbamoylputrescine + Ammonium | cytosol | - | 393130.11.peg.46 or 393130.11.peg.48 | -
agmatinase | agmatinium(2+) + H2O => Putrescine + Urea | cytosol | 3.5.3.11 | - | -
Carbamate kinase | ATP + CO2 + Ammonium => ADP + Carbamoyl phosphate + 2 H+ | cytosol | - | 393130.11.peg.47 | -
N-acetylornithine carbamoyltransferase | N(2)-acetyl-L-ornithine + Carbamoyl phosphate => N-Acetyl-L-citrulline + phosphate | cytosol | - | 393130.11.peg.1634 | -
L-Erythro-4-Hydroxyglutamate:2-Oxoglutarate Aminotransferase | 2-Oxoglutarate + erythro-4-hydroxy-L-glutamate(1-) => 4-hydroxy-2-oxoglutarate(2-) + L-glutamate(1-) | cytosol | 2.6.1.23 | 393130.11.peg.1945 or 393130.11.peg.2430 or 393130.11.peg.2307 | -
L-hydroxyproline oxidase (NAD), reversible | L-1-Pyrroline-3-hydroxy-5-carboxylate + 2 H+ + NADH <=> trans-4-hydroxy-L-proline + NAD+ | cytosol | - | 393130.11.peg.1431 | -
L-hydroxyproline oxidase (NADP), reversible | L-1-Pyrroline-3-hydroxy-5-carboxylate + 2 H+ + NADPH <=> trans-4-hydroxy-L-proline + NADP+ | cytosol | - | 393130.11.peg.1431 | -
methylthioadenosine nucleosidase | 5-Methylthioadenosine + H2O => 5-Methylthio-D-ribose + Adenine | cytosol | 3.2.2.16, 3.2.2.9 | 393130.11.peg.1540 and 393130.11.peg.1540 | -
L-ProlineNADP+ 5-oxidoreductase | NADP+ + L-proline <=> 1-Pyrroline-5-carboxylate + 2 H+ + NADPH | cytosol | - | 393130.11.peg.436 or 393130.11.peg.1431 | -
L-ProlineNAD+ 5-Oxidoreductase | NAD+ + L-proline => 1-Pyrroline-5-carboxylate + 2 H+ + NADH | cytosol | 1.5.1.2, 1.5.99.8 | 393130.11.peg.1431 or 393130.11.peg.436 | -
Spermidine acetyltransferase | Acetyl-CoA + Spermidine => N(1)-acetylspermidinium(2+) + CoA + H+ | cytosol | 2.3.1.57 | 393130.11.peg.9 | -
Spermidine acetyltransferase (N8) | Acetyl-CoA + Spermidine => CoA + H+ + N(8)-acetylspermidinium(2+) | cytosol | 2.3.1.57, 2.6.1.29 | 393130.11.peg.9 | -

Subsystem: Arginine and proline metabolism